Amino sugar and nucleotide sugar metabolism in an organism or community that the file does not name
Subsystem of bin3.fa_assembly.RAST.mdl (vicru93/Community-scale-metabolic-modelling-in-AD), a genome-scale metabolic model of an organism or community that the file does not name. It holds 4 reactions and 5 genes.
The model file names no subsystems; reactions are grouped by the subsystem or pathway that their identifiers have in BiGG, VMH, KEGG or MetaCyc, so a group may be only a fragment of its pathway.

- Acetyl-CoA + D-Glucosamine1-phosphate → CoA + H+ + N-Acetyl-D-glucosamine1-phosphate in the cytosol. Acetyl-CoA:D-glucosamine-1-phosphate N-acetyltransferase (EC 2.3.1.157), encoded by bin3.fa_assembly.RAST.CDS.1495 and bin3.fa_assembly.RAST.CDS.1495_mRNA and bin3.fa_assembly.RAST.CDS.528. Rhea 13728; KEGG R05332; MetaNetX MNXR138455, MNXR109490.
- UTP + N-Acetyl-D-glucosamine1-phosphate → PPi + UDP-N-acetylglucosamine in the cytosol. UTP:N-acetyl-alpha-D-glucosamine-1-phosphate uridylyltransferase (EC 2.7.7.23), encoded by bin3.fa_assembly.RAST.CDS.1495 and bin3.fa_assembly.RAST.CDS.1495_mRNA and bin3.fa_assembly.RAST.CDS.528. Rhea 13510, 13512; KEGG R00416; MetaNetX MNXR106519, MNXR138899.
- UDP-N-acetylglucosamine → UDP-N-acetyl-D-galactosamine in the cytosol. UDP-N-acetyl-D-glucosamine 4-epimerase (EC 5.1.3.7, 5.1.3.2), no gene assigned. KEGG R00418; MetaNetX MNXR105027.
- D-Glucosamine1-phosphate ⇌ D-Glucosamine phosphate in the cytosol. D-Glucosamine 1-phosphate 1,6-phosphomutase (EC 5.4.2.10), encoded by bin3.fa_assembly.RAST.CDS.529_mRNA and bin3.fa_assembly.RAST.CDS.529. Rhea 23427; KEGG R02060; MetaNetX MNXR102526.

Genes: bin3.fa_assembly.RAST.CDS.1495, bin3.fa_assembly.RAST.CDS.1495_mRNA, bin3.fa_assembly.RAST.CDS.528, bin3.fa_assembly.RAST.CDS.529_mRNA, bin3.fa_assembly.RAST.CDS.529